Homologous recombination - Methanosarcina sp. MTP4
KEGG pathway metm03440
Organism: Methanosarcina sp. MTP4 (Prokaryotes > Archaea > Methanobacteriota > Methanosarcina)
Projected from a reference pathway through KEGG orthologs, so not all of it need apply to this organism.
Class: Genetic Information Processing > Replication and repair

## Genes
- MSMTP_0780: Phosphoesterase [K07462; EC 3.1.-.-]
- MSMTP_1123: Single-stranded-DNA-specific exonuclease RecJ [K07462; EC 3.1.-.-]
- MSMTP_2619: Single-stranded-DNA-specific exonuclease RecJ [K07462; EC 3.1.-.-]
- MSMTP_1192: ATP-dependent DNA helicase [K03655; EC 5.6.2.4]
- MSMTP_1925: ATP-dependent DNA helicase [K03655; EC 5.6.2.4]
- MSMTP_1490: ATP-dependent DNA helicase [K03655; EC 5.6.2.4]
- MSMTP_0165: ATP-dependent DNA helicase [K03655; EC 5.6.2.4]
- MSMTP_1014: ATP-dependent DNA helicase [K03655; EC 5.6.2.4]
- MSMTP_2672: ATP-dependent DNA helicase [K03655; EC 5.6.2.4]
- MSMTP_0016: Replication factor A (ssDNA-binding protein) [K07466]
